Rhodosporidium toruloides-GEM_v1.3.0 (SysBioChalmers/MESBcourse): Aromatic Compound degradation
Organism: Rhodotorula toruloides NP11
4 reactions and 2 genes.
The model file names no subsystems; reactions are grouped by the subsystem or pathway that their identifiers have in BiGG, VMH, KEGG or MetaCyc, so a group may be only a fragment of its pathway.

1. Benzyl alcohol:NAD+ oxidoreductase, EC 1.1.1.-
   NAD + benzyl alcohol => H+ + NADH + benzaldehyde  (cytoplasm)
   Genes: RHTO_03075
   Note: Included by getModelFromHomology

2. Benzyl alcohol:NAD+ oxidoreductase (reversible), EC 1.1.1.-
   H+ + NADH + benzaldehyde => NAD + benzyl alcohol  (cytoplasm)
   Genes: RHTO_03075
   Note: Included by getModelFromHomology

3. Benzyl alcohol:NAD+ oxidoreductase, EC 1.1.1.-
   NAD + benzyl alcohol => H+ + NADH + benzaldehyde  (cytoplasm)
   Genes: RHTO_05962
   Note: Included by getModelFromHomology

4. Benzyl alcohol:NAD+ oxidoreductase (reversible), EC 1.1.1.-
   H+ + NADH + benzaldehyde => NAD + benzyl alcohol  (cytoplasm)
   Genes: RHTO_05962
   Note: Included by getModelFromHomology